# Cardiolipin Biosynthesis CL(20:4(5Z,8Z,11Z,14Z)/22:6(4Z,7Z,10Z,13Z,16Z,19Z)/22:5(7Z,10Z,13Z,16Z,19Z)/22:6(4Z,7Z,10Z,13Z,16Z,19Z)) (SMP0029800, PW030677)

Organism: Homo sapiens
Category: Metabolic

## Summary
Cardiolipin (CL) is an important component of the inner mitochondrial membrane where it constitutes about 20% of the total lipid composition. It is essential for the optimal function of numerous enzymes that are involved in mitochondrial energy metabolism. (Wikipedia) Cardiolipin biosynthesis occurs mainly in the mitochondria, but there also exists an alternative synthesis route for CDP-diacylglycerol that takes place in the endoplasmic reticulum. This second route may supplement this pathway. All membrane-localized enzymes are coloured dark green in the image. First, dihydroxyacetone phosphate (or glycerone phosphate) from glycolysis is used by the cytosolic enzyme glycerol-3-phosphate dehydrogenase [NAD(+)] to synthesize sn-glycerol 3-phosphate. Second, the mitochondrial outer membrane enzyme glycerol-3-phosphate acyltransferase esterifies an acyl-group to the sn-1 position of sn-glycerol 3-phosphate to form 1-acyl-sn-glycerol 3-phosphate (lysophosphatidic acid or LPA). Third, the enzyme 1-acyl-sn-glycerol-3-phosphate acyltransferase converts LPA into phosphatidic acid (PA or 1,2-diacyl-sn-glycerol 3-phosphate) by esterifying an acyl-group to the sn-2 position of the glycerol backbone. PA is then transferred to the inner mitochondrial membrane to continue cardiolipin synthesis. Fourth, magnesium-dependent phosphatidate cytidylyltransferase catalyzes the conversion of PA into CDP-diacylglycerol. Fifth, CDP-diacylglycerol--glycerol-3-phosphate 3-phosphatidyltransferase synthesizes phosphatidylglycerophosphate (PGP). Sixth, phosphatidylglycerophosphatase and protein-tyrosine phosphatase dephosphorylates PGP to form phosphatidylglycerol (PG). Last, cardiolipin synthase catalyzes the synthesis of cardiolipin by transferring a phosphatidyl group from a second CDP-diacylglycerol to PG. It requires a divalent metal cation cofactor.

## Reactions
1. NADH + Dihydroxyacetone phosphate + Hydrogen Ion => NAD + Glycerol 3-phosphate; catalyst: Glycerol-3-phosphate dehydrogenase [NAD(+)], cytoplasmic (GPD1)
2. Arachidonyl-CoA + Glycerol 3-phosphate => Coenzyme A + LPA(20:4(5Z,8Z,11Z,14Z)/0:0); catalyst: Glycerol-3-phosphate acyltransferase 1, mitochondrial (GPAM)
3. Docosahexaenoyl-CoA + LPA(20:4(5Z,8Z,11Z,14Z)/0:0) => Coenzyme A + PA(20:4(5Z,8Z,11Z,14Z)/22:6(4Z,7Z,10Z,13Z,16Z,19Z)); catalyst: 1-acyl-sn-glycerol-3-phosphate acyltransferase epsilon (AGPAT5)
4. Cytidine triphosphate + PA(20:4(5Z,8Z,11Z,14Z)/22:6(4Z,7Z,10Z,13Z,16Z,19Z)) => CDP-DG(20:4(5Z,8Z,11Z,14Z)/22:6(4Z,7Z,10Z,13Z,16Z,19Z)) + Pyrophosphate; catalyst: Phosphatidate cytidylyltransferase 2 (CDS2); EC 2.7.7.41
5. CDP-DG(20:4(5Z,8Z,11Z,14Z)/22:6(4Z,7Z,10Z,13Z,16Z,19Z)) + Glycerol 3-phosphate => PGP(20:4(5Z,8Z,11Z,14Z)/22:6(4Z,7Z,10Z,13Z,16Z,19Z)) + Cytidine monophosphate; catalyst: CDP-diacylglycerol--glycerol-3-phosphate 3-phosphatidyltransferase, mitochondrial (PGS1); EC 2.7.8.5
6. PGP(20:4(5Z,8Z,11Z,14Z)/22:6(4Z,7Z,10Z,13Z,16Z,19Z)) + Water => PG(20:4(5Z,8Z,11Z,14Z)/22:6(4Z,7Z,10Z,13Z,16Z,19Z)) + Phosphate; catalyst: Phosphatidylglycerophosphatase and protein-tyrosine phosphatase 1 (PTPMT1)
7. PG(20:4(5Z,8Z,11Z,14Z)/22:6(4Z,7Z,10Z,13Z,16Z,19Z)) + CDP-DG(22:5(7Z,10Z,13Z,16Z,19Z)/22:6(4Z,7Z,10Z,13Z,16Z,19Z)) => Cytidine monophosphate + CL(20:4(5Z,8Z,11Z,14Z)/22:6(4Z,7Z,10Z,13Z,16Z,19Z)/22:5(7Z,10Z,13Z,16Z,19Z)/22:6(4Z,7Z,10Z,13Z,16Z,19Z)); catalyst: Cardiolipin synthase (CRLS1)

## Linked pathways
Glycolysis via Dihydroxyacetone phosphate

## Proteins
Phosphatidate cytidylyltransferase 2 (CDS2, O95674); Cardiolipin synthase (CRLS1, Q9UJA2); CDP-diacylglycerol--glycerol-3-phosphate 3-phosphatidyltransferase, mitochondrial (PGS1, Q32NB8); Glycerol-3-phosphate acyltransferase 1, mitochondrial (GPAM, Q9HCL2); Glycerol-3-phosphate dehydrogenase [NAD(+)], cytoplasmic (GPD1, P21695); Phosphatidylglycerophosphatase and protein-tyrosine phosphatase 1 (PTPMT1, Q8WUK0); 1-acyl-sn-glycerol-3-phosphate acyltransferase epsilon (AGPAT5, Q9NUQ2)

## Metabolites
Arachidonyl-CoA; CDP-DG(20:4(5Z,8Z,11Z,14Z)/22:6(4Z,7Z,10Z,13Z,16Z,19Z)); CDP-DG(22:5(7Z,10Z,13Z,16Z,19Z)/22:6(4Z,7Z,10Z,13Z,16Z,19Z)); CL(20:4(5Z,8Z,11Z,14Z)/22:6(4Z,7Z,10Z,13Z,16Z,19Z)/22:5(7Z,10Z,13Z,16Z,19Z)/22:6(4Z,7Z,10Z,13Z,16Z,19Z)); Coenzyme A; Cytidine monophosphate; Cytidine triphosphate; Dihydroxyacetone phosphate; Docosahexaenoyl-CoA; Glycerol 3-phosphate; Hydrogen Ion; LPA(20:4(5Z,8Z,11Z,14Z)/0:0); NAD; NADH; PA(20:4(5Z,8Z,11Z,14Z)/22:6(4Z,7Z,10Z,13Z,16Z,19Z)); PG(20:4(5Z,8Z,11Z,14Z)/22:6(4Z,7Z,10Z,13Z,16Z,19Z)); PGP(20:4(5Z,8Z,11Z,14Z)/22:6(4Z,7Z,10Z,13Z,16Z,19Z)); Phosphate; Pyrophosphate; Water

## References
PMID 16678169, PMID 21173190, PMID 22409430, PMID 18238778, PMID 16460752, PMID 24549054, PMID 7772607, PMID 14702039, PMID 17974005